Sphingolipid metabolism in an organism or community that the file does not name
Subsystem of BF_LR (itsamit/BovineGut), a genome-scale metabolic model of an organism or community that the file does not name. It holds 8 reactions and 33 genes.
The model file names no subsystems; reactions are grouped by the subsystem or pathway that their identifiers have in BiGG, VMH, KEGG or MetaCyc, so a group may be only a fragment of its pathway.

1. beta-D-Galactosyl-1,4-beta-D-glucosylceramide galactohydrolase, EC 3.2.1.23
   LacCer + H2O <-> Galactose + Glucocerebroside  (c0bf)
   Genes: fig|6666666.1032887.peg.257 or fig|6666666.1032887.peg.291 or fig|6666666.1032887.peg.1166 or fig|6666666.1032887.peg.1806 or fig|6666666.1032887.peg.3127 or fig|6666666.1032887.peg.614 or fig|6666666.1032887.peg.3295 or fig|6666666.1032887.peg.905 or fig|6666666.1032887.peg.3066 or fig|6666666.1032887.peg.2567 or fig|6666666.1032887.peg.135 or fig|6666666.1032887.peg.405 or fig|6666666.1032887.peg.2198 or fig|6666666.1032887.peg.133 or fig|6666666.1032887.peg.293 or fig|6666666.1032887.peg.1157

2. Digalactosylceramide galactohydrolase, EC 3.2.1.22
   Digalactosylceramide + H2O <-> Galactose + Cerebroside  (c0bf)
   Genes: fig|6666666.1032887.peg.1023

3. Acylneuraminyl hydrolase, EC 3.2.1.18
   Cerebroside + Neu5Ac <-> GM4 + H2O  (c0bf)
   Genes: fig|6666666.1032887.peg.3612 or fig|6666666.1032887.peg.3611 or fig|6666666.1032887.peg.673 or fig|6666666.1032887.peg.3264 or fig|6666666.1032887.peg.674 or fig|6666666.1032887.peg.675 or fig|6666666.1032887.peg.747 or fig|6666666.1032887.peg.2996 or fig|6666666.1032887.peg.798 or fig|6666666.1032887.peg.1048 or fig|6666666.1032887.peg.3613 or fig|6666666.1032887.peg.2885 or fig|6666666.1032887.peg.1974

4. beta-D-Galactosyl-1,4-beta-D-glucosylceramide galactohydrolase, EC 3.2.1.23
   H2O + LacCer <-> beta D-Galactose + Glucocerebroside  (c0bf)
   Genes: fig|6666666.1032887.peg.3295 or fig|6666666.1032887.peg.905 or fig|6666666.1032887.peg.3066 or fig|6666666.1032887.peg.291 or fig|6666666.1032887.peg.1166 or fig|6666666.1032887.peg.257 or fig|6666666.1032887.peg.3127 or fig|6666666.1032887.peg.1806 or fig|6666666.1032887.peg.614 or fig|6666666.1032887.peg.2198 or fig|6666666.1032887.peg.293 or fig|6666666.1032887.peg.133 or fig|6666666.1032887.peg.1157 or fig|6666666.1032887.peg.135 or fig|6666666.1032887.peg.2567 or fig|6666666.1032887.peg.405

5. Sphingomyelin cholinephosphohydrolase, EC 3.1.4.12
   Sphingomyelin + H2O <-> Ceramide + Phosphocholine + H+  (c0bf)
   Genes: fig|6666666.1032887.peg.1967

6. beta-D-Galactosyl-1,4-beta-D-glucosylceramide galactohydrolase, EC 3.2.1.23
   LacCer + H2O <-> Galactose + Glucocerebroside  (c0lr)
   Genes: fig|6666666.1104740.peg.1505

7. beta-D-Galactosyl-1,4-beta-D-glucosylceramide galactohydrolase, EC 3.2.1.23
   H2O + LacCer <-> beta D-Galactose + Glucocerebroside  (c0lr)
   Genes: fig|6666666.1104740.peg.1505

8. Acylneuraminyl hydrolase, EC 3.2.1.18
   Neu5Ac + Cerebroside <-> GM4 + H2O  (c0lr)
   Genes: fig|6666666.1104740.peg.377

Genes: fig|6666666.1032887.peg.257, fig|6666666.1032887.peg.291, fig|6666666.1032887.peg.1166, fig|6666666.1032887.peg.1806, fig|6666666.1032887.peg.3127, fig|6666666.1032887.peg.614, fig|6666666.1032887.peg.3295, fig|6666666.1032887.peg.905, fig|6666666.1032887.peg.3066, fig|6666666.1032887.peg.2567, fig|6666666.1032887.peg.135, fig|6666666.1032887.peg.405, fig|6666666.1032887.peg.2198, fig|6666666.1032887.peg.133, fig|6666666.1032887.peg.293, fig|6666666.1032887.peg.1157, fig|6666666.1032887.peg.1967, fig|6666666.1032887.peg.3612, fig|6666666.1032887.peg.3611, fig|6666666.1032887.peg.673, fig|6666666.1032887.peg.3264, fig|6666666.1032887.peg.674, fig|6666666.1032887.peg.675, fig|6666666.1032887.peg.747, fig|6666666.1032887.peg.2996, fig|6666666.1032887.peg.798, fig|6666666.1032887.peg.1048, fig|6666666.1032887.peg.3613, fig|6666666.1032887.peg.2885, fig|6666666.1032887.peg.1974, fig|6666666.1032887.peg.1023, fig|6666666.1104740.peg.1505, fig|6666666.1104740.peg.377